One subsystem of AGORA2 Escherichia coli 3 4870, a genome-scale metabolic model of Escherichia coli 3 4870, version 2.01: 205 reactions and 77 genes (part 1 of 2).

- 2-Acyl-1-(1-Alkenyl)-Sn-Glycero-3-Phosphate + H2O <-> 1-Alkenyl-2-acylglycerol + 2 H+ + phosphate in the cytosol. 2-Acyl-1-(1-alkenyl)-sn-glycero-3-phosphate hydrolase, encoded by WP_001302045.1.
- 1-Alkenyl-2-acylglycerol + CDPcholine <-> Choline plasmalogen + CMP + H+ in the cytosol. CDPcholine:1-alkenyl-2-acylglycerol cholinephosphotransferase, encoded by WP_001295633.1.
- 1-alkyl-sn-glycerol 3-phosphate(1-) + Acetyl-CoA + H+ <-> 2-Acetyl-1-alkyl-sn-glycero-3-phosphate + CoA in the cytosol. Acetyl-CoA:1-alkyl-sn-glycero-3-phosphate 2-O-acetyltransferase, encoded by WP_000989419.1 or BC29_RS13115.
- 14-methyl-hexa-decanoyl-ACP + CoA <-> acyl carrier protein + fa12coa,Anteiso-C17:0 CoA Anteisoheptadecanoyl-CoA in the cytosol. 14-methyl-hexa-decanoyl-ACP[acyl-carrier-protein] transferase (EC 2.3.1.180), encoded by BC29_RS17335 or BC29_RS29385 or BC29_RS18050.
- 2-methylbutanoyl-CoA(4-) + acyl carrier protein <-> 2-methylbutanoyl-ACP,2-methylbutyryl-ACP + CoA in the cytosol. 2-methylbutanoyl-CoA[acyl-carrier-protein] transferase (EC 2.3.1.180), encoded by BC29_RS18050 or BC29_RS17335 or BC29_RS29385.
- 12-methyl-tetra-decanoyl-ACP + CoA <-> acyl carrier protein + fa4coa,Anteiso-C15:0 CoA Anteisopentadecanoyl-CoA in the cytosol. 12-methyl-tetra-decanoyl-ACP[acyl-carrier-protein] transferase (EC 2.3.1.180), encoded by BC29_RS17335 or BC29_RS29385 or BC29_RS18050.
- acyl carrier protein + isobutyryl-CoA(4-) <-> 2-methylpropionyl-ACP,isobutyryl-ACP + CoA in the cytosol. 2-methylpropionyl-CoA[acyl-carrier-protein] transferase (EC 2.3.1.180), encoded by BC29_RS29385 or BC29_RS17335 or BC29_RS18050.
- 14-methyl-pentadecanoyl-ACP + CoA <-> acyl carrier protein + fa6coa,Iso-C16:0 CoA Isohexadecanoyl-CoA in the cytosol. 14-methyl-pentadecanoyl-ACP[acyl-carrier-protein] transferase (EC 2.3.1.180), encoded by BC29_RS17335 or BC29_RS29385 or BC29_RS18050.
- 15-methyl-hexa-decanoyl-ACP + CoA <-> acyl carrier protein + fa11coa, Iso-C17:0 CoA Isoheptadecanoyl-CoA in the cytosol. 15-methyl-hexa-decanoyl-ACP[acyl-carrier-protein] transferase (EC 2.3.1.180), encoded by BC29_RS18050 or BC29_RS17335 or BC29_RS29385.
- 13-methyl-tetra-decanoyl-ACP + CoA <-> acyl carrier protein + fa3coa,Iso-C15:0 CoA Isopentadecanoyl-CoA in the cytosol. 13-methyl-tetra-decanoyl-ACP[acyl-carrier-protein] transferase (EC 2.3.1.180), encoded by BC29_RS18050 or BC29_RS17335 or BC29_RS29385.
- 12-methyl-tridecanoyl-ACP + CoA <-> acyl carrier protein + fa1coa,Iso-C14:0 CoA Isotetradecanoyl-CoA in the cytosol. 12-methyl-tridecanoyl-ACP[acyl-carrier-protein] transferase (EC 2.3.1.180), encoded by BC29_RS18050 or BC29_RS29385 or BC29_RS17335.
- acyl carrier protein + Isovaleryl-CoA <-> 3-methylbutanoyl-ACP,isovaleryl-ACP + CoA in the cytosol. 3-methylbutanoyl-CoA[acyl-carrier-protein] transferase (EC 2.3.1.180), encoded by BC29_RS29385 or BC29_RS17335 or BC29_RS18050.
- CoA + Palmitoyl-ACP (n-C16:0ACP) <-> acyl carrier protein + Palmitoyl-CoA (n-C16:0CoA) in the cytosol. hexadecanoyl-ACP[acyl-carrier-protein] transferase (EC 2.3.1.180), encoded by BC29_RS29385 or BC29_RS17335 or BC29_RS18050.
- CoA + Octadecanoyl-ACP (n-C18:0ACP) <-> acyl carrier protein + Stearoyl-CoA (n-C18:0CoA) in the cytosol. stearyl-ACP[acyl-carrier-protein] transferase (EC 2.3.1.180), encoded by BC29_RS18050 or BC29_RS17335 or BC29_RS29385.
- CoA + Myristoyl-ACP (n-C14:0ACP) <-> acyl carrier protein + Tetradecanoyl-CoA (n-C14:0CoA) in the cytosol. tetradecanoyl-ACP[acyl-carrier-protein] transferase (EC 2.3.1.180), encoded by BC29_RS18050 or BC29_RS17335 or BC29_RS29385.
- 1-tetradecanoyl-sn-glycerol 3-phosphate + Tetradecanoyl-CoA (n-C14:0CoA) -> CoA + 1,2-ditetradecanoyl-sn-glycerol 3-phosphate in the cytosol. myristoyl-1-acylglycerol-3-phosphate O-acyltransferase (EC 2.3.1.51), encoded by BC29_RS06670 or WP_000965712.1 or WP_001412666.1.
- CTP + H+ + 1,2-ditetradecanoyl-sn-glycerol 3-phosphate -> CDP-1,2-ditetradecanoylglycerol + Diphosphate in the cytosol. CDP-diacylglycerol synthetase (n-C14:0) (EC 2.7.7.41), encoded by BC29_RS22955 or BC29_RS15000 or WP_000890958.1 or WP_000922446.1.
- CDP-1,2-ditetradecanoylglycerol + H2O -> CMP + 2 H+ + 1,2-ditetradecanoyl-sn-glycerol 3-phosphate in the cytosol. CDP-Diacylglycerol pyrophostatase (n-C14:0) (EC 3.6.1.26), encoded by BC29_RS02030 or WP_000708998.1.
- CDP-1,2-ditetradecanoylglycerol + Glycerol 3-phosphate -> CMP + H+ + Phosphatidylglycerophosphate (ditetradecanoyl, n-C14:0) in the cytosol. Phosphatidylglycerol synthase (n-C14:0) (EC 2.7.8.5), encoded by BC29_RS12205 or WP_001160187.1 or BC29_RS15005.
- H2O + Phosphatidylglycerophosphate (ditetradecanoyl, n-C14:0) -> Phosphatidylglycerol (ditetradecanoyl, n-C14:0) + phosphate in the cytosol. phosphatidylglycerol phosphate phosphatase (n-C14:0) (EC 3.1.3.27), encoded by (BC29_RS21625 or WP_000154043.1) or (WP_001256538.1 or BC29_RS15525).
- 2 Phosphatidylglycerol (ditetradecanoyl, n-C14:0) <-> cardiolipin (tetratetradecanoyl, n-C14:0) + Glycerol in the cytosol. myristoyl-cardiolipin synthase (EC 2.7.8.-), encoded by BC29_RS16080 or BC29_RS19680.
- 2 Phosphatidylglycerol (dihexadecanoyl, n-C16:0) <-> cardiolipin (tetrahexadecanoyl, n-C16:0) + Glycerol in the cytosol. palmitoyl-cardiolipin synthase (EC 2.7.8.-), encoded by BC29_RS19680 or BC29_RS16080.
- 2 Phosphatidylglycerol (dioctadecanoyl, n-C18:0) <-> cardiolipin (tetraoctadecanoyl, n-C18:0) + Glycerol in the cytosol. stearoyl-cardiolipin synthase (EC 2.7.8.-), encoded by BC29_RS19680 or BC29_RS16080.
- 2 Phosphatidylglycerol (12-methyl-tetradecanoyl, anteiso-C15) <-> cardiolipin (12-methyl-tetradecanoyl, anteiso-C15) + Glycerol in the cytosol. anteisopentadecanoyl-cardiolipin synthase (EC 2.7.8.-), encoded by BC29_RS19680 or BC29_RS16080.
- 2 Phosphatidylglycerol (14-methyl-hexadecanoyl, anteiso-C17) <-> cardiolipin (14-methyl-hexadecanoyl, anteiso-C17) + Glycerol in the cytosol. anteisoheptadecanoyl-cardiolipin synthase (EC 2.7.8.-), encoded by BC29_RS16080 or BC29_RS19680.
- 2 Phosphatidylglycerol (12-methyltridecanoyl, iso-C14) <-> cardiolipin (12-methyl-tridecanoyl, iso-C14) + Glycerol in the cytosol. isotetradecanoyl-cardiolipin synthase (EC 2.7.8.-), encoded by BC29_RS19680 or BC29_RS16080.
- 2 Phosphatidylglycerol (13-methyltetradecanoyl, iso-C15) <-> cardiolipin (13-methyl-tetradecanoyl, iso-C15) + Glycerol in the cytosol. isopentadecanoyl-cardiolipin synthase (EC 2.7.8.-), encoded by BC29_RS19680 or BC29_RS16080.
- 2 Phosphatidylglycerol (14-methylpentadecanoyl, iso-C16) <-> cardiolipin (14-methyl-pentadecanoyl, iso-C16) + Glycerol in the cytosol. isohexadecanoyl-cardiolipin synthase (EC 2.7.8.-), encoded by BC29_RS16080 or BC29_RS19680.
- 2 Phosphatidylglycerol (15-methyl-hexadecanoyl, iso-C17) <-> cardiolipin (15-methyl-hexadecanoyl, iso-C17) + Glycerol in the cytosol. isoheptadecanoyl-cardiolipin synthase (EC 2.7.8.-), encoded by BC29_RS19680 or BC29_RS16080.
- Glycerol + NAD+ -> glycerone + H+ + NADH in the cytosol. Glycerol dehydrogenase (EC 1.1.1.6), encoded by (WP_000374012.1 or BC29_RS20780 or BC29_RS01870) or (BC29_RS20780 or BC29_RS01870 or WP_000374012.1).
- ATP + Glycerol -> ADP + Glycerol 3-phosphate + H+ in the cytosol. Glycerol Kinase (EC 2.7.1.30), encoded by WP_000136788.1 or BC29_RS01990.
- Dodecanoyl-ACP (n-C12:0ACP) + Glycerol 3-phosphate -> 1-acyl-sn-glycerol 3-phosphate(2-) + acyl carrier protein in the cytosol. glycerol-3-phosphate acyltransferase (C12:0) (EC 2.3.1.15), encoded by (BC29_RS01410 or WP_001272796.1) or (BC29_RS06485 and BC29_RS17345).
- 1-acyl-sn-glycerol 3-phosphate(2-) + Dodecanoyl-ACP (n-C12:0ACP) -> acyl carrier protein + 1,2-didodecanoyl-sn-glycerol 3-phosphate in the cytosol. 1-tetradecanoyl-sn-glycerol 3-phosphate O-acyltransferase (n-C12:0) (EC 2.3.1.51), encoded by BC29_RS06670 or WP_000965712.1 or WP_001412666.1.
- CTP + H+ + 1,2-didodecanoyl-sn-glycerol 3-phosphate -> CDP-1,2-didodecanoylglycerol + Diphosphate in the cytosol. CDP-diacylglycerol synthetase (n-C12:0) (EC 2.7.7.41), encoded by BC29_RS22955 or BC29_RS15000 or WP_000890958.1 or WP_000922446.1.
- CDP-1,2-didodecanoylglycerol + H2O -> CMP + 2 H+ + 1,2-didodecanoyl-sn-glycerol 3-phosphate in the cytosol. CDP-Diacylglycerol pyrophostatase (n-C12:0) (EC 3.6.1.26), encoded by WP_000708998.1 or BC29_RS02030.
- CDP-1,2-didodecanoylglycerol + Glycerol 3-phosphate -> CMP + H+ + Phosphatidylglycerophosphate (didodecanoyl, n-C12:0) in the cytosol. Phosphatidylglycerol synthase (n-C12:0) (EC 2.7.8.5), encoded by WP_001160187.1 or BC29_RS15005 or BC29_RS12205.
- H2O + Phosphatidylglycerophosphate (didodecanoyl, n-C12:0) -> Phosphatidylglycerol (didodecanoyl, n-C12:0) + phosphate in the cytosol. phosphatidylglycerol phosphate phosphatase (n-C14:0) (EC 3.1.3.27), encoded by (BC29_RS21625 or WP_000154043.1) or (WP_001256538.1 or BC29_RS15525).
- CDP-1,2-didodecanoylglycerol + L-serine -> CMP + H+ + phosphatidylserine (didodecanoyl, n-C12:0) in the cytosol. Phosphatidylserine syntase (n-C12:0) (EC 2.7.8.8), encoded by BC29_RS08555.
- H+ + phosphatidylserine (didodecanoyl, n-C12:0) -> CO2 + phosphatidylethanolamine (didodecanoyl, n-C12:0) in the cytosol. Phosphatidylserine decarboxylase (n-C12:0) (EC 4.1.1.65), encoded by BC29_RS00805.
- 1-acyl-sn-glycerol 3-phosphate(2-) + H2O -> laurate + Glycerol 3-phosphate + H+ in the cytosol. Lysophospholipase L1 (2-acylglycerophosphotidate, n-C12:0) (EC 3.1.1.5), encoded by BC29_RS02465 or WP_000487652.1.
- Glycerol 3-phosphate + Myristoyl-ACP (n-C14:0ACP) -> 1-tetradecanoyl-sn-glycerol 3-phosphate + acyl carrier protein in the cytosol. glycerol-3-phosphate acyltransferase (C14:0) (EC 2.3.1.15), encoded by (WP_001272796.1 or BC29_RS01410) or (BC29_RS17345 and BC29_RS06485).
- 1-tetradecanoyl-sn-glycerol 3-phosphate + Myristoyl-ACP (n-C14:0ACP) -> acyl carrier protein + 1,2-ditetradecanoyl-sn-glycerol 3-phosphate in the cytosol. 1-tetradecanoyl-sn-glycerol 3-phosphate O-acyltransferase (n-C14:0) (EC 2.3.1.51), encoded by BC29_RS06670 or WP_001412666.1 or WP_000965712.1.
- 1-tetradecanoyl-sn-glycerol 3-phosphate + H2O -> Glycerol 3-phosphate + H+ + tetradecanoate (n-C14:0) in the cytosol. Lysophospholipase L1 (2-acylglycerophosphotidate, n-C14:0) (EC 3.1.1.5), encoded by BC29_RS02465 or WP_000487652.1.
- Glycerol 3-phosphate + cis-tetradec-7-enoyl-[acyl-carrier protein] (n-C14:1) -> 1-tetradec-7-enoyl-sn-glycerol 3-phosphate + acyl carrier protein in the cytosol. glycerol-3-phosphate acyltransferase (C14:1) (EC 2.3.1.15), encoded by (WP_001272796.1 or BC29_RS01410) or (BC29_RS17345 and BC29_RS06485).
- 1-tetradec-7-enoyl-sn-glycerol 3-phosphate + cis-tetradec-7-enoyl-[acyl-carrier protein] (n-C14:1) -> acyl carrier protein + 1,2-ditetradec-7-enoyl-sn-glycerol 3-phosphate in the cytosol. 1-tetradec-7-enoyl-sn-glycerol 3-phosphate O-acyltransferase (n-C14:1) (EC 2.3.1.51), encoded by WP_001412666.1 or WP_000965712.1 or BC29_RS06670.
- CTP + H+ + 1,2-ditetradec-7-enoyl-sn-glycerol 3-phosphate -> CDP-1,2-ditetradec-7-enoylglycerol + Diphosphate in the cytosol. CDP-diacylglycerol synthetase (n-C14:1) (EC 2.7.7.41), encoded by WP_000922446.1 or WP_000890958.1 or BC29_RS15000 or BC29_RS22955.
- CDP-1,2-ditetradec-7-enoylglycerol + H2O -> CMP + 2 H+ + 1,2-ditetradec-7-enoyl-sn-glycerol 3-phosphate in the cytosol. CDP-Diacylglycerol pyrophostatase (n-C14:1) (EC 3.6.1.26), encoded by BC29_RS02030 or WP_000708998.1.
- CDP-1,2-ditetradec-7-enoylglycerol + Glycerol 3-phosphate -> CMP + H+ + Phosphatidylglycerophosphate (ditetradec-7-enoyl, n-C14:1) in the cytosol. Phosphatidylglycerol synthase (n-C14:1) (EC 2.7.8.5), encoded by BC29_RS12205 or WP_001160187.1 or BC29_RS15005.
- H2O + Phosphatidylglycerophosphate (ditetradec-7-enoyl, n-C14:1) -> Phosphatidylglycerol (ditetradec-7-enoyl, n-C14:1) + phosphate in the cytosol. phosphatidylglycerol phosphate phosphatase (n-C14:1) (EC 3.1.3.27), encoded by (BC29_RS21625 or WP_000154043.1) or (BC29_RS15525 or WP_001256538.1).
- CDP-1,2-ditetradec-7-enoylglycerol + L-serine -> CMP + H+ + phosphatidylserine (ditetradec-7-enoyl, n-C14:1) in the cytosol. Phosphatidylserine syntase (n-C14:1) (EC 2.7.8.8), encoded by BC29_RS08555.
- H+ + phosphatidylserine (ditetradec-7-enoyl, n-C14:1) -> CO2 + phosphatidylethanolamine (ditetradec-7-enoyl, n-C14:1) in the cytosol. Phosphatidylserine decarboxylase (n-C14:1) (EC 4.1.1.65), encoded by BC29_RS00805.
- 1-tetradec-7-enoyl-sn-glycerol 3-phosphate + H2O -> Glycerol 3-phosphate + H+ + tetradecenoate (n-C14:1) in the cytosol. Lysophospholipase L1 (2-acylglycerophosphotidate, n-C14:1) (EC 3.1.1.5), encoded by BC29_RS02465 or WP_000487652.1.
- Glycerol 3-phosphate + Palmitoyl-ACP (n-C16:0ACP) -> 1-hexadecanoyl-sn-glycerol 3-phosphate + acyl carrier protein in the cytosol. glycerol-3-phosphate acyltransferase (C16:0) (EC 2.3.1.15), encoded by (BC29_RS01410 or WP_001272796.1) or (BC29_RS06485 and BC29_RS17345).
- 1-hexadecanoyl-sn-glycerol 3-phosphate + Palmitoyl-CoA (n-C16:0CoA) -> CoA + 1,2-dihexadecanoyl-sn-glycerol 3-phosphate in the cytosol. palmitoyl-1-acylglycerol-3-phosphate O-acyltransferase (EC 2.3.1.51), encoded by WP_000965712.1 or WP_001412666.1 or BC29_RS06670.
- CTP + H+ + 1,2-dihexadecanoyl-sn-glycerol 3-phosphate -> CDP-1,2-dihexadecanoylglycerol + Diphosphate in the cytosol. CDP-diacylglycerol synthetase (n-C16:0) (EC 2.7.7.41), encoded by WP_000922446.1 or BC29_RS15000 or WP_000890958.1 or BC29_RS22955.
- CDP-1,2-dihexadecanoylglycerol + H2O -> CMP + 2 H+ + 1,2-dihexadecanoyl-sn-glycerol 3-phosphate in the cytosol. CDP-Diacylglycerol pyrophostatase (n-C16:0) (EC 3.6.1.26), encoded by BC29_RS02030 or WP_000708998.1.
- CDP-1,2-dihexadecanoylglycerol + Glycerol 3-phosphate -> CMP + H+ + Phosphatidylglycerophosphate (dihexadecanoyl, n-C16:0) in the cytosol. Phosphatidylglycerol synthase (n-C16:0) (EC 2.7.8.5), encoded by WP_001160187.1 or BC29_RS12205 or BC29_RS15005.
- H2O + Phosphatidylglycerophosphate (dihexadecanoyl, n-C16:0) -> Phosphatidylglycerol (dihexadecanoyl, n-C16:0) + phosphate in the cytosol. phosphatidylglycerol phosphate phosphatase (n-C16:0) (EC 3.1.3.27), encoded by (WP_000154043.1 or BC29_RS21625) or (WP_001256538.1 or BC29_RS15525).
- CDP-1,2-dihexadecanoylglycerol + L-serine -> CMP + H+ + phosphatidylserine (dihexadecanoyl, n-C16:0) in the cytosol. Phosphatidylserine syntase (n-C16:0) (EC 2.7.8.8), encoded by BC29_RS08555.
- H+ + phosphatidylserine (dihexadecanoyl, n-C16:0) -> CO2 + phosphatidylethanolamine (dihexadecanoyl, n-C16:0) in the cytosol. Phosphatidylserine decarboxylase (n-C16:0) (EC 4.1.1.65), encoded by BC29_RS00805.
- 1-hexadecanoyl-sn-glycerol 3-phosphate + Palmitoyl-ACP (n-C16:0ACP) -> acyl carrier protein + 1,2-dihexadecanoyl-sn-glycerol 3-phosphate in the cytosol. 1-hexadecanoyl-sn-glycerol 3-phosphate O-acyltransferase (n-C16:0) (EC 2.3.1.51), encoded by WP_001412666.1 or WP_000965712.1 or BC29_RS06670.
- 1-hexadecanoyl-sn-glycerol 3-phosphate + H2O -> Glycerol 3-phosphate + H+ + Hexadecanoate (n-C16:0) in the cytosol. Lysophospholipase L1 (2-acylglycerophosphotidate, n-C16:0) (EC 3.1.1.5), encoded by WP_000487652.1 or BC29_RS02465.
- Glycerol 3-phosphate + cis-hexadec-9-enoyl-[acyl-carrier protein] (n-C16:1) -> 1-hexadec-9-enoyl-sn-glycerol 3-phosphate + acyl carrier protein in the cytosol. glycerol-3-phosphate acyltransferase (C16:1) (EC 2.3.1.15), encoded by (BC29_RS01410 or WP_001272796.1) or (BC29_RS06485 and BC29_RS17345).
- 1-hexadec-9-enoyl-sn-glycerol 3-phosphate + cis-hexadec-9-enoyl-[acyl-carrier protein] (n-C16:1) -> acyl carrier protein + 1,2-dihexadec-9-enoyl-sn-glycerol 3-phosphate in the cytosol. 1-hexadec-7-enoyl-sn-glycerol 3-phosphate O-acyltransferase (n-C16:1) (EC 2.3.1.51), encoded by WP_000965712.1 or WP_001412666.1 or BC29_RS06670.
- CTP + H+ + 1,2-dihexadec-9-enoyl-sn-glycerol 3-phosphate -> CDP-1,2-dihexadec-9-enoylglycerol + Diphosphate in the cytosol. CDP-diacylglycerol synthetase (n-C16:1) (EC 2.7.7.41), encoded by BC29_RS15000 or WP_000890958.1 or BC29_RS22955 or WP_000922446.1.
- CDP-1,2-dihexadec-9-enoylglycerol + H2O -> CMP + 2 H+ + 1,2-dihexadec-9-enoyl-sn-glycerol 3-phosphate in the cytosol. CDP-Diacylglycerol pyrophostatase (n-C16:1) (EC 3.6.1.26), encoded by WP_000708998.1 or BC29_RS02030.
- CDP-1,2-dihexadec-9-enoylglycerol + Glycerol 3-phosphate -> CMP + H+ + Phosphatidylglycerophosphate (dihexadec-9-enoyl, n-C16:1) in the cytosol. Phosphatidylglycerol synthase (n-C16:1) (EC 2.7.8.5), encoded by WP_001160187.1 or BC29_RS12205 or BC29_RS15005.
- H2O + Phosphatidylglycerophosphate (dihexadec-9-enoyl, n-C16:1) -> Phosphatidylglycerol (dihexadec-9-enoyl, n-C16:1) + phosphate in the cytosol. phosphatidylglycerol phosphate phosphatase (n-C16:1) (EC 3.1.3.27), encoded by (BC29_RS21625 or WP_000154043.1) or (BC29_RS15525 or WP_001256538.1).
- CDP-1,2-dihexadec-9-enoylglycerol + L-serine -> CMP + H+ + phosphatidylserine (dihexadec-9-enoyl, n-C16:1) in the cytosol. Phosphatidylserine syntase (n-C16:1) (EC 2.7.8.8), encoded by BC29_RS08555.
- H+ + phosphatidylserine (dihexadec-9-enoyl, n-C16:1) -> CO2 + phosphatidylethanolamine (dihexadec-9enoyl, n-C16:1) in the cytosol. Phosphatidylserine decarboxylase (n-C16:1) (EC 4.1.1.65), encoded by BC29_RS00805.
- 1-hexadec-9-enoyl-sn-glycerol 3-phosphate + H2O -> Glycerol 3-phosphate + H+ + Hexadecenoate (n-C16:1) in the cytosol. Lysophospholipase L1 (2-acylglycerophosphotidate, n-C16:1) (EC 3.1.1.5), encoded by WP_000487652.1 or BC29_RS02465.
- Glycerol 3-phosphate + Octadecanoyl-ACP (n-C18:0ACP) -> 1-octadecanoyl-sn-glycerol 3-phosphate + acyl carrier protein in the cytosol. glycerol-3-phosphate acyltransferase (C18:0) (EC 2.3.1.15), encoded by (BC29_RS01410 or WP_001272796.1) or (BC29_RS06485 and BC29_RS17345).
- 1-octadecanoyl-sn-glycerol 3-phosphate + Stearoyl-CoA (n-C18:0CoA) -> CoA + 1,2-dioctadecanoyl-sn-glycerol 3-phosphate in the cytosol. stearoyl-1-acylglycerol-3-phosphate O-acyltransferase (EC 2.3.1.51), encoded by WP_001412666.1 or WP_000965712.1 or BC29_RS06670.
- CTP + H+ + 1,2-dioctadecanoyl-sn-glycerol 3-phosphate -> CDP-1,2-dioctadecanoylglycerol + Diphosphate in the cytosol. CDP-diacylglycerol synthetase (n-C18:0) (EC 2.7.7.41), encoded by WP_000922446.1 or BC29_RS22955 or WP_000890958.1 or BC29_RS15000.
- CDP-1,2-dioctadecanoylglycerol + H2O -> CMP + 2 H+ + 1,2-dioctadecanoyl-sn-glycerol 3-phosphate in the cytosol. CDP-Diacylglycerol pyrophostatase (n-C18:0) (EC 3.6.1.26), encoded by BC29_RS02030 or WP_000708998.1.
- CDP-1,2-dioctadecanoylglycerol + Glycerol 3-phosphate -> CMP + H+ + Phosphatidylglycerophosphate (dioctadecanoyl, n-C18:0) in the cytosol. Phosphatidylglycerol synthase (n-C18:0) (EC 2.7.8.5), encoded by WP_001160187.1 or BC29_RS15005 or BC29_RS12205.
- H2O + Phosphatidylglycerophosphate (dioctadecanoyl, n-C18:0) -> Phosphatidylglycerol (dioctadecanoyl, n-C18:0) + phosphate in the cytosol. phosphatidylglycerol phosphate phosphatase (n-C18:0) (EC 3.1.3.27), encoded by (BC29_RS21625 or WP_000154043.1) or (BC29_RS15525 or WP_001256538.1).
- CDP-1,2-dioctadecanoylglycerol + L-serine -> CMP + H+ + phosphatidylserine (dioctadecanoyl, n-C18:0) in the cytosol. Phosphatidylserine syntase (n-C18:0) (EC 2.7.8.8), encoded by BC29_RS08555.
- H+ + phosphatidylserine (dioctadecanoyl, n-C18:0) -> CO2 + phosphatidylethanolamine (dioctadecanoyl, n-C18:0) in the cytosol. Phosphatidylserine decarboxylase (n-C18:0) (EC 4.1.1.65), encoded by BC29_RS00805.
- 1-octadecanoyl-sn-glycerol 3-phosphate + Octadecanoyl-ACP (n-C18:0ACP) -> acyl carrier protein + 1,2-dioctadecanoyl-sn-glycerol 3-phosphate in the cytosol. 1-octadecanoyl-sn-glycerol 3-phosphate O-acyltransferase (n-C18:0) (EC 2.3.1.51), encoded by BC29_RS06670 or WP_000965712.1 or WP_001412666.1.
- 1-octadecanoyl-sn-glycerol 3-phosphate + H2O -> Glycerol 3-phosphate + H+ + octadecanoate (n-C18:0) in the cytosol. Lysophospholipase L1 (2-acylglycerophosphotidate, n-C18:0) (EC 3.1.1.5), encoded by WP_000487652.1 or BC29_RS02465.
- Glycerol 3-phosphate + cis-octadec-11-enoyl-[acyl-carrier protein] (n-C18:1) -> 1-octadec-11-enoyl-sn-glycerol 3-phosphate + acyl carrier protein in the cytosol. glycerol-3-phosphate acyltransferase (C18:1) (EC 2.3.1.15), encoded by (WP_001272796.1 or BC29_RS01410) or (BC29_RS17345 and BC29_RS06485).
- 1-octadec-11-enoyl-sn-glycerol 3-phosphate + cis-octadec-11-enoyl-[acyl-carrier protein] (n-C18:1) -> acyl carrier protein + 1,2-dioctadec-11-enoyl-sn-glycerol 3-phosphate in the cytosol. 1-octadec-7-enoyl-sn-glycerol 3-phosphate O-acyltransferase (n-C18:1) (EC 2.3.1.51), encoded by BC29_RS06670 or WP_000965712.1 or WP_001412666.1.
- CTP + H+ + 1,2-dioctadec-11-enoyl-sn-glycerol 3-phosphate -> CDP-1,2-dioctadec-11-enoylglycerol + Diphosphate in the cytosol. CDP-diacylglycerol synthetase (n-C18:1) (EC 2.7.7.41), encoded by WP_000890958.1 or BC29_RS15000 or BC29_RS22955 or WP_000922446.1.
- CDP-1,2-dioctadec-11-enoylglycerol + H2O -> CMP + 2 H+ + 1,2-dioctadec-11-enoyl-sn-glycerol 3-phosphate in the cytosol. CDP-Diacylglycerol pyrophostatase (n-C18:1) (EC 3.6.1.26), encoded by BC29_RS02030 or WP_000708998.1.
- CDP-1,2-dioctadec-11-enoylglycerol + Glycerol 3-phosphate -> CMP + H+ + Phosphatidylglycerophosphate (dioctadec-11-enoyl, n-C18:1) in the cytosol. Phosphatidylglycerol synthase (n-C18:1) (EC 2.7.8.5), encoded by BC29_RS15005 or WP_001160187.1 or BC29_RS12205.
- H2O + Phosphatidylglycerophosphate (dioctadec-11-enoyl, n-C18:1) -> Phosphatidylglycerol (dioctadec-11-enoyl, n-C18:1) + phosphate in the cytosol. phosphatidylglycerol phosphate phosphatase (n-C18:1) (EC 3.1.3.27), encoded by (BC29_RS21625 or WP_000154043.1) or (WP_001256538.1 or BC29_RS15525).
- CDP-1,2-dioctadec-11-enoylglycerol + L-serine -> CMP + H+ + phosphatidylserine (dioctadec-11-enoyl, n-C18:1) in the cytosol. Phosphatidylserine syntase (n-C18:1) (EC 2.7.8.8), encoded by BC29_RS08555.
- H+ + phosphatidylserine (dioctadec-11-enoyl, n-C18:1) -> CO2 + phosphatidylethanolamine (dioctadec-11-enoyl, n-C18:1) in the cytosol. Phosphatidylserine decarboxylase (n-C18:1) (EC 4.1.1.65), encoded by BC29_RS00805.
- 1-octadec-11-enoyl-sn-glycerol 3-phosphate + H2O -> Glycerol 3-phosphate + H+ + octadecenoate (n-C18:1) in the cytosol. Lysophospholipase L1 (2-acylglycerophosphotidate, n-C18:1) (EC 3.1.1.5), encoded by WP_000487652.1 or BC29_RS02465.
- fa4coa,Anteiso-C15:0 CoA Anteisopentadecanoyl-CoA + Glycerol 3-phosphate + H+ -> 1-anteisopentadecanoyl-sn-glycerol 3-phosphate (12-methyl-tetradecanoyl, anteiso-C15) + CoA in the cytosol. anteisopentadecanoyl-glycerol-3-phosphate O-acyltransferase (EC 2.3.1.15), encoded by (WP_001272796.1 or BC29_RS01410) or (BC29_RS06485 and BC29_RS17345).
- 1-anteisopentadecanoyl-sn-glycerol 3-phosphate (12-methyl-tetradecanoyl, anteiso-C15) + fa4coa,Anteiso-C15:0 CoA Anteisopentadecanoyl-CoA -> CoA + H+ + 1,2-dianteisopentadecanoyl-sn-glycerol 3-phosphate (12-methyl-tetradecanoyl, anteiso-C15) in the cytosol. anteisopentadecanoyl-1-acylglycerol-3-phosphate O-acyltransferase (EC 2.3.1.51), encoded by WP_000965712.1 or WP_001412666.1 or BC29_RS06670.
- CTP + H+ + 1,2-dianteisopentadecanoyl-sn-glycerol 3-phosphate (12-methyl-tetradecanoyl, anteiso-C15) -> CDP-1,2-dianteisopentadecanoylglycerol (12-methyl-tetradecanoyl, anteiso-C15) + Diphosphate in the cytosol. anteisopentadecanoyl-phosphatidate cytidylyltransferase (EC 2.7.7.41), encoded by WP_000922446.1 or BC29_RS22955 or BC29_RS15000 or WP_000890958.1.
- CDP-1,2-dianteisopentadecanoylglycerol (12-methyl-tetradecanoyl, anteiso-C15) + Glycerol 3-phosphate -> CMP + H+ + Phosphatidylglycerophosphate (12-methyl-tetradecanoyl, anteiso-C15) in the cytosol. anteisopentadecanoyl-CDPdiacylglycerolsn-glycerol-3-phosphate 3-phosphatidyltransferase (EC 2.7.8.5), encoded by WP_001160187.1 or BC29_RS15005 or BC29_RS12205.
- H2O + Phosphatidylglycerophosphate (12-methyl-tetradecanoyl, anteiso-C15) -> Phosphatidylglycerol (12-methyl-tetradecanoyl, anteiso-C15) + phosphate in the cytosol. anteisopentadecanoyl-Phosphatidylglycerophosphate phosphohydrolase (EC 3.1.3.27), encoded by (BC29_RS21625 or WP_000154043.1) or (WP_001256538.1 or BC29_RS15525).
- CDP-1,2-dianteisopentadecanoylglycerol (12-methyl-tetradecanoyl, anteiso-C15) + L-serine -> CMP + H+ + Phosphatidylserine (12-methyl-tetradecanoyl, anteiso-C15) in the cytosol. anteisopentadecanoyl-CDPdiacylglycerol-serine O-phosphatidyltransferase (EC 2.7.8.8), encoded by BC29_RS08555.
- H+ + Phosphatidylserine (12-methyl-tetradecanoyl, anteiso-C15) -> CO2 + Phosphatidylethanolamine (12-methyl-tetradecanoyl, anteiso-C15) in the cytosol. anteisopentadecanoyl-phosphatidylserine decarboxylase (EC 4.1.1.65), encoded by BC29_RS00805.
- fa12coa,Anteiso-C17:0 CoA Anteisoheptadecanoyl-CoA + Glycerol 3-phosphate -> 1-anteisoheptadecanoyl-sn-glycerol 3-phosphate (14-methyl-hexadecanoyl, anteiso-C17) + CoA in the cytosol. anteisoheptadecanoyl-glycerol-3-phosphate O-acyltransferase (EC 2.3.1.15), encoded by (WP_001272796.1 or BC29_RS01410) or (BC29_RS17345 and BC29_RS06485).
- 1-anteisoheptadecanoyl-sn-glycerol 3-phosphate (14-methyl-hexadecanoyl, anteiso-C17) + fa12coa,Anteiso-C17:0 CoA Anteisoheptadecanoyl-CoA -> CoA + 1,2-dianteisoheptadecanoyl-sn-glycerol 3-phosphate (14-methyl-hexadecanoyl, anteiso-C17) in the cytosol. anteisoheptadecanoyl-1-acylglycerol-3-phosphate O-acyltransferase (EC 2.3.1.51), encoded by BC29_RS06670 or WP_000965712.1 or WP_001412666.1.
- CTP + H+ + 1,2-dianteisoheptadecanoyl-sn-glycerol 3-phosphate (14-methyl-hexadecanoyl, anteiso-C17) -> CDP-1,2-dianteisoheptadecanoylglycerol (14-methyl-hexadecanoyl, anteiso-C17) + Diphosphate in the cytosol. anteisoheptadecanoyl-phosphatidate cytidylyltransferase (EC 2.7.7.41), encoded by WP_000922446.1 or WP_000890958.1 or BC29_RS15000 or BC29_RS22955.
- CDP-1,2-dianteisoheptadecanoylglycerol (14-methyl-hexadecanoyl, anteiso-C17) + Glycerol 3-phosphate -> CMP + H+ + Phosphatidylglycerophosphate (14-methyl-hexadecanoyl, anteiso-C17) in the cytosol. anteisoheptadecanoyl-CDPdiacylglycerolsn-glycerol-3-phosphate 3-phosphatidyltransferase (EC 2.7.8.5), encoded by WP_001160187.1 or BC29_RS12205 or BC29_RS15005.
- H2O + Phosphatidylglycerophosphate (14-methyl-hexadecanoyl, anteiso-C17) -> Phosphatidylglycerol (14-methyl-hexadecanoyl, anteiso-C17) + phosphate in the cytosol. anteisoheptadecanoyl-Phosphatidylglycerophosphate phosphohydrolase (EC 3.1.3.27), encoded by (BC29_RS21625 or WP_000154043.1) or (BC29_RS15525 or WP_001256538.1).
- CDP-1,2-dianteisoheptadecanoylglycerol (14-methyl-hexadecanoyl, anteiso-C17) + L-serine -> CMP + H+ + Phosphatidylserine (14-methyl-hexadecanoyl, anteiso-C17) in the cytosol. anteisoheptadecanoyl-CDPdiacylglycerol-serine O-phosphatidyltransferase (EC 2.7.8.8), encoded by BC29_RS08555.

Subsystem: Glycerophospholipid metabolism